Carotenoid biosynthesis - Janthinobacterium sp. LM6
KEGG pathway jal00906
Organism: Janthinobacterium sp. LM6 (Prokaryotes > Bacteria > Betaproteobacteria > Janthinobacterium)
The steps and any description are KEGG's general ones. This genome's genes are matched to them by orthology.
Class: Metabolism > Metabolism of terpenoids and polyketides

Reactions:
- Geranylgeranyl diphosphate => Prephytoene diphosphate. 2 Geranylgeranyl diphosphate <=> Diphosphate + Prephytoene diphosphate (R02065, EC 2.5.1.32). Catalysed by 15-cis-phytoene synthase: BZG29_14350.
- Prephytoene diphosphate => 15-cis-Phytoene. Prephytoene diphosphate <=> Diphosphate + 15-cis-Phytoene (R04218, EC 2.5.1.32). Catalysed by 15-cis-phytoene synthase: BZG29_14350.
- Prephytoene diphosphate => 15-cis-Phytoene. Prephytoene diphosphate <=> all-trans-Phytoene + Diphosphate (R07270, EC 2.5.1.32). Catalysed by 15-cis-phytoene synthase: BZG29_14350.
